Citrate cycle (TCA cycle) in Rhodotorula toruloides NP11
Subsystem of Genome-scale metabolic model of Rhodotorula toruloides (SysBioChalmers/MESBcourse), a genome-scale metabolic model of Rhodotorula toruloides NP11. It holds 33 reactions and 34 genes.

- citrate <-> cis-aconitate + H2O in the cytoplasm. citrate to cis-aconitate(3-), cytoplasmic (EC 4.2.1.3), encoded by RHTO_00539 or RHTO_08030. Included by getModelFromHomology
- cis-aconitate + H2O <-> isocitrate in the cytoplasm. cis-aconitate(3-) to isocitrate (EC 4.2.1.3), encoded by RHTO_00539 or RHTO_08030. Included by getModelFromHomology
- isocitrate + NADP(+) -> 2-oxoglutarate + CO2 + NADPH in the cytoplasm. isocitrate dehydrogenase (NADP) (EC 1.1.1.42), encoded by RHTO_04315. Included by getModelFromHomology
- fumarate + H2O <-> (S)-malate in the cytoplasm. fumarase, cytoplasmic (EC 4.2.1.2), encoded by RHTO_05746. Included by getModelFromHomology
- (S)-malate + NAD <-> H+ + NADH + oxaloacetate in the cytoplasm. malate dehydrogenase, cytoplasmic (EC 1.1.1.37), encoded by RHTO_03745 or RHTO_04363. Included by getModelFromHomology
- ATP + oxaloacetate -> ADP + CO2 + phosphoenolpyruvate in the cytoplasm. phosphoenolpyruvate carboxykinase (EC 4.1.1.49), encoded by RHTO_07480. Included by getModelFromHomology
- L-glycine + NAD + THF -> 5,10-methylenetetrahydrofolate + ammonium + CO2 + NADH in the mitochondrion. glycine cleavage system (EC 1.4.4.2, 1.8.1.4, 2.1.2.10), encoded by RHTO_02808 and RHTO_01709 and RHTO_07893 and RHTO_06925. Included by getModelFromHomology
- isocitrate + NADP(+) -> 2-oxoglutarate + CO2 + NADPH in the peroxisome. isocitrate dehydrogenase (NADP+), peroxisomal (EC 1.1.1.42), encoded by RHTO_04315. Included by getModelFromHomology
- ATP + CoA + itaconate <-> ADP + itaconyl-CoA + phosphate in the mitochondrion. itaconate-CoA ligase (ADP-forming) (EC 6.2.1.5), encoded by RHTO_05264 and RHTO_01205. Included by getModelFromHomology
- (S)-malate + NAD <-> H+ + NADH + oxaloacetate in the peroxisome. malate dehydrogenase, peroxisomal (EC 1.1.1.37), encoded by RHTO_03745 or RHTO_04363. Included by getModelFromHomology
- acetyl-CoA + H2O + oxaloacetate -> citrate + CoA + H+ in the peroxisome. citrate synthase, peroxisomal (EC 2.3.3.16), encoded by RHTO_06406 or RHTO_06409. Included by getModelFromHomology
- ATP + bicarbonate + pyruvate -> ADP + H+ + oxaloacetate + phosphate in the cytoplasm. pyruvate carboxylase (EC 6.4.1.1), encoded by RHTO_01350 or RHTO_01732 or RHTO_02628. Included by getModelFromHomology
- CoA + NAD + pyruvate -> acetyl-CoA + CO2 + NADH in the mitochondrion. pyruvate dehydrogenase (EC 1.2.4.1, 1.8.1.4, 2.3.1.12), encoded by (RHTO_07250 and RHTO_01852 and RHTO_07893 and RHTO_01754 and RHTO_03543) or RHTO_03059. Included by getModelFromHomology
- acetyl-CoA + H2O + oxaloacetate -> citrate + CoA + H+ in the mitochondrion. citrate synthase (EC 2.3.3.1), encoded by RHTO_06406 or RHTO_06409. Included by getModelFromHomology
- citrate <-> cis-aconitate + H2O in the mitochondrion. citrate to cis-aconitate(3-) (EC 4.2.1.3), encoded by RHTO_00539 or RHTO_08030. Included by getModelFromHomology
- cis-aconitate + H2O <-> isocitrate in the mitochondrion. cis-aconitate(3-) to isocitrate (EC 4.2.1.3), encoded by RHTO_00539 or RHTO_08030. Included by getModelFromHomology
- isocitrate + NAD -> 2-oxoglutarate + CO2 + NADH in the mitochondrion. isocitrate dehydrogenase (NAD+) (EC 1.1.1.41), encoded by RHTO_01289 or RHTO_01290 or RHTO_06717. Included by getModelFromHomology
- 2-oxoglutarate + H+ + lipoamide -> CO2 + S(8)-succinyldihydrolipoamide in the mitochondrion. oxoglutarate dehydrogenase (lipoamide) (EC 1.2.4.2, 1.8.1.4, 2.3.1.61), encoded by (RHTO_02312 and RHTO_07893 and RHTO_04225) or (RHTO_02312 and RHTO_07893 and RHTO_07860) or RHTO_07860. Included by getModelFromHomology
- CoA + S(8)-succinyldihydrolipoamide -> dihydrolipoamide + succinyl-CoA in the mitochondrion. oxoglutarate dehydrogenase (dihydrolipoamide S-succinyltransferase) (EC 1.2.4.2, 1.8.1.4, 2.3.1.61), encoded by (RHTO_02312 and RHTO_07893 and RHTO_04225) or (RHTO_02312 and RHTO_07893 and RHTO_07860) or RHTO_07860. Included by getModelFromHomology
- dihydrolipoamide + NAD -> H+ + lipoamide + NADH in the mitochondrion. glycine-cleavage complex (lipoamide) (EC 1.2.4.2, 1.4.4.2, 1.8.1.4, 2.1.2.10, 2.3.1.61), encoded by (RHTO_02312 and RHTO_07893 and RHTO_04225) or (RHTO_02312 and RHTO_07893 and RHTO_07860) or (RHTO_02808 and RHTO_01709 and RHTO_07893 and RHTO_06925) or RHTO_07860. Included by getModelFromHomology
- H+ + L-glycine + lipoamide -> CO2 + S(8)-aminomethyldihydrolipoamide in the mitochondrion. glycine-cleavage complex (lipoamide) (EC 1.4.4.2, 1.8.1.4, 2.1.2.10), encoded by RHTO_02808 and RHTO_01709 and RHTO_07893 and RHTO_06925. Included by getModelFromHomology
- S(8)-aminomethyldihydrolipoamide + THF -> 5,10-methylenetetrahydrofolate + ammonium + dihydrolipoamide in the mitochondrion. glycine-cleavage system (lipoamide) (EC 1.4.4.2, 1.8.1.4, 2.1.2.10), encoded by RHTO_02808 and RHTO_01709 and RHTO_07893 and RHTO_06925. Included by getModelFromHomology
- ADP + phosphate + succinyl-CoA -> ATP + CoA + succinate in the mitochondrion. succinate-CoA ligase (ADP-forming) (EC 6.2.1.5), encoded by RHTO_05264 and RHTO_01205. Included by getModelFromHomology
- succinate + ubiquinone-6 <-> fumarate + ubiquinol-6 in the mitochondrion. succinate dehydrogenase (ubiquinone-6) (EC 1.3.5.1), encoded by RHTO_00723 and RHTO_05714 and RHTO_00534 and RHTO_06068. Included by getModelFromHomology
- fumarate + H2O <-> (S)-malate in the mitochondrion. fumarase (EC 4.2.1.2), encoded by RHTO_05746. Included by getModelFromHomology
- (S)-malate + NAD <-> H+ + NADH + oxaloacetate in the mitochondrion. malate dehydrogenase (EC 1.1.1.37), encoded by RHTO_03745 or RHTO_04363. Included by getModelFromHomology
- H2O + oxaloacetate + propionyl-CoA -> 2-methylcitrate + CoA + H+ in the mitochondrion. 2-methylcitrate synthase (EC 2.3.3.1), encoded by RHTO_06406 or RHTO_06409. Included by getModelFromHomology
- isocitrate + NADP(+) -> 2-oxoglutarate + CO2 + NADPH in the mitochondrion. isocitrate dehydrogenase (EC 1.1.1.42), encoded by RHTO_04315. Included by getModelFromHomology
- 5,10-methenyl-THF + H2O -> 5-formyltetrahydrofolic acid + H+ in the mitochondrion. tetrahydrofolate aminomethyltransferase (EC 1.4.4.2, 1.8.1.4, 2.1.2.10), encoded by RHTO_02808 and RHTO_01709 and RHTO_07893 and RHTO_06925. Included by getModelFromHomology
- ATP + citrate + CoA -> acetyl-CoA + ADP + oxaloacetate + phosphate in the cytoplasm. ATP-citrate lyase (EC 2.3.3.8), encoded by RHTO_03915 and RHTO_03915. Included by getModelFromHomology
- H+ + L-glycine + lipoylprotein -> CO2 + S(8)-aminomethyldihydrolipoylprotein in the mitochondrion. glycine-cleavage complex (lipoylprotein) (EC 1.4.4.2, 1.8.1.4, 2.1.2.10), encoded by RHTO_02808 and RHTO_01709 and RHTO_07893 and RHTO_06925. Included by getModelFromHomology
- S(8)-aminomethyldihydrolipoylprotein + THF -> 5,10-methylenetetrahydrofolate + ammonium + dihydrolipoylprotein in the mitochondrion. glycine-cleavage complex (lipoylprotein) (EC 1.4.4.2, 1.8.1.4, 2.1.2.10), encoded by RHTO_02808 and RHTO_01709 and RHTO_07893 and RHTO_06925. Included by getModelFromHomology
- dihydrolipoylprotein + NAD -> H+ + lipoylprotein + NADH in the mitochondrion. glycine-cleavage complex (lipoylprotein) (EC 1.4.4.2, 1.8.1.4, 2.1.2.10), encoded by RHTO_02808 and RHTO_01709 and RHTO_07893 and RHTO_06925. Included by getModelFromHomology